One subsystem of Evidenced-Zma-Model_SEED_model (cropsinsilico/tissue-specific-FBA-models), a genome-scale metabolic model of Zea mays: 51 reactions and 217 genes.
The model file names no subsystems; reactions are grouped by the subsystem or pathway that their identifiers have in BiGG, VMH, KEGG or MetaCyc, so a group may be only a fragment of its pathway.

reaction | equation | compartment | EC | gene rule | PMID
pyruvate dehydrogenase E1 component alpha subunit chloroplast d0 | TPP + Pyruvate + H+ => 2-Hydroxyethyl-ThPP + CO2 | plastid_0 | 1.2.4.1 | GRMZM2G143008_T01.CDS or GRMZM2G077215_T01.CDS or GRMZM2G033894_T01.CDS or GRMZM2G088565_T03.CDS or GRMZM2G407044_T01.CDS or GRMZM2G127546_T01.CDS or GRMZM2G007647_T01.CDS or GRMZM2G407044_T03.CDS or GRMZM2G088565_T02.CDS or GRMZM2G407044_T02.CDS or GRMZM2G033894_T02.CDS or GRMZM2G127546_T02.CDS or GRMZM2G143357_T01.CDS or GRMZM2G088565_T01.CDS | -
pyruvate dehydrogenase E1 component alpha subunit chloroplast m0 | TPP + Pyruvate + H+ => 2-Hydroxyethyl-ThPP + CO2 | mitochondria_0 | 1.2.4.1 | GRMZM2G043198_T04.CDS or GRMZM2G043198_T01.CDS or GRMZM2G128121_T01.CDS or GRMZM2G043198_T03.CDS or GRMZM2G140150_T01.CDS or GRMZM2G361693_T01.CDS or GRMZM2G097226_T01.CDS or GRMZM2G097226_T02.CDS or GRMZM2G043198_T02.CDS or GRMZM2G027627_T01.CDS | -
phosphoenol transphosphorylase d0 | ATP + Pyruvate <=> ADP + Phosphoenolpyruvate + H+ | plastid_0 | 2.7.1.40 | GRMZM2G033526_T03.CDS or GRMZM2G066290_T01.CDS or GRMZM2G152686_T01.CDS or GRMZM2G066290_T02.CDS or GRMZM2G078200_T01.CDS or GRMZM2G033526_T02.CDS or GRMZM2G144730_T01.CDS or GRMZM2G150098_T01.CDS or GRMZM2G033526_T01.CDS or GRMZM2G152686_T02.CDS or GRMZM2G008714_T01.CDS | -
phosphoenolpyruvate hydratase d0 | 2-Phospho-D-glycerate <=> Phosphoenolpyruvate + H2O | plastid_0 | 4.2.1.11 | GRMZM2G034848_T01.CDS or GRMZM2G009030_T01.CDS | -
short chain fatty acyl-CoA synthetase d0 | ATP + Acetate + CoA => Acetyl-CoA + PPi + AMP + H+ | plastid_0 | 6.2.1.1 | GRMZM2G157269_T01.CDS or GRMZM2G162663_T03.CDS or GRMZM2G162663_T02.CDS or GRMZM2G162663_T01.CDS | -
acetyl-CoA synthetase x0 | ATP + Acetate + CoA => Acetyl-CoA + PPi + AMP + H+ | peroxisome_0 | 6.2.1.1 | GRMZM2G013783_T02.CDS or GRMZM2G013783_T01.CDS or GRMZM2G152417_T01.CDS | -
ATP oxaloacetate carboxy-lyase transphosphorylating;phosphoenolpyruvate-forming | ATP + Oxaloacetate => ADP + Phosphoenolpyruvate + CO2 | cytosol_0 | 4.1.1.49 | GRMZM5G870932_T01.CDS or GRMZM2G001696_T02.CDS or GRMZM2G001696_T01.CDS | -
ATP pyruvate 2-O-phosphotransferase | ATP + Pyruvate <=> ADP + Phosphoenolpyruvate + H+ | cytosol_0 | 2.7.1.40 | GRMZM2G033526_T02.CDS or GRMZM2G150098_T01.CDS or GRMZM2G152686_T02.CDS or GRMZM2G309363_T01.CDS or GRMZM2G003883_T01.CDS or GRMZM2G152686_T01.CDS or GRMZM2G066290_T01.CDS or GRMZM2G033526_T03.CDS or GRMZM2G066290_T02.CDS or GRMZM2G004534_T01.CDS or GRMZM2G078200_T01.CDS or GRMZM2G144730_T01.CDS or GRMZM2G033526_T01.CDS or GRMZM2G119175_T02.CDS or GRMZM2G008714_T01.CDS or GRMZM2G119175_T01.CDS | -
2-phospho-D-glycerate hydro-lyase phosphoenolpyruvate-forming | 2-Phospho-D-glycerate <=> Phosphoenolpyruvate + H2O | cytosol_0 | 4.2.1.11 | GRMZM2G446253_T01.CDS or GRMZM2G064302_T01.CDS or GRMZM2G048371_T03.CDS or GRMZM2G048371_T01.CDS or GRMZM2G048371_T02.CDS or GRMZM2G009030_T01.CDS or GRMZM2G064302_T02.CDS or GRMZM2G131539_T03.CDS or GRMZM2G131539_T01.CDS or GRMZM2G034848_T01.CDS or GRMZM2G064302_T03.CDS or GRMZM2G131539_T02.CDS or GRMZM2G481529_T01.CDS | -
ATP oxaloacetate carboxy-lyase transphosphorylating;phosphoenolpyruvate-forming n0 | ATP + Oxaloacetate => ADP + Phosphoenolpyruvate + CO2 | nucleus_0 | 4.1.1.49 | GRMZM5G870932_T01.CDS or GRMZM2G001696_T02.CDS or GRMZM2G001696_T01.CDS | -
14-3-2-protein | 2-Phospho-D-glycerate <=> Phosphoenolpyruvate + H2O | nucleus_0 | 4.2.1.11 | GRMZM2G446253_T01.CDS or GRMZM2G064302_T01.CDS or GRMZM2G048371_T03.CDS or GRMZM2G048371_T01.CDS or GRMZM2G048371_T02.CDS or GRMZM2G009030_T01.CDS or GRMZM2G064302_T02.CDS or GRMZM2G131539_T03.CDS or GRMZM2G131539_T01.CDS or GRMZM2G034848_T01.CDS or GRMZM2G064302_T03.CDS or GRMZM2G131539_T02.CDS or GRMZM2G481529_T01.CDS | -
(S)-Lactate:NAD+ oxidoreductase | L-Lactate + NAD <=> Pyruvate + NADH + H+ | cytosol_0 | 1.1.1.27 | GRMZM2G128929_T01.CDS or GRMZM2G128929_T02.CDS or GRMZM2G173192_T01.CDS | -
pyruvate thiamin diphosphate acetaldehydetransferase decarboxylating | TPP + Pyruvate + H+ => 2-Hydroxyethyl-ThPP + CO2 | cytosol_0 | 4.1.1.1 | GRMZM2G043198_T04.CDS or GRMZM2G077215_T01.CDS or GRMZM2G033894_T01.CDS or GRMZM2G043198_T01.CDS or GRMZM2G127546_T01.CDS or GRMZM2G007647_T01.CDS or GRMZM2G043198_T03.CDS or GRMZM2G407044_T03.CDS or GRMZM2G088565_T02.CDS or AC197705.4_FGT001.CDS or GRMZM2G407044_T02.CDS or GRMZM2G097226_T01.CDS or GRMZM2G033894_T02.CDS or GRMZM2G043198_T02.CDS or GRMZM2G027627_T01.CDS or GRMZM2G088565_T01.CDS or GRMZM2G143008_T01.CDS or GRMZM2G088565_T03.CDS or GRMZM2G407044_T01.CDS or GRMZM2G128121_T01.CDS or GRMZM2G140150_T01.CDS or GRMZM2G361693_T01.CDS or GRMZM2G097226_T02.CDS or GRMZM2G127546_T02.CDS or GRMZM2G038821_T01.CDS or GRMZM2G143357_T01.CDS | -
Ethanol:NAD+ oxidoreductase | Ethanol + NAD <=> Acetaldehyde + NADH + H+ | cytosol_0 | 1.1.1.1 | GRMZM2G098346_T01.CDS or GRMZM2G442658_T07.CDS or GRMZM2G700188_T05.CDS or GRMZM2G442658_T08.CDS or GRMZM2G700188_T01.CDS or GRMZM2G442658_T03.CDS or GRMZM2G442658_T04.CDS or GRMZM2G442658_T02.CDS or GRMZM2G090980_T06.CDS or GRMZM2G046070_T01.CDS or GRMZM2G090980_T03.CDS or GRMZM2G443445_T01.CDS or GRMZM2G090980_T04.CDS or GRMZM5G844562_T01.CDS or AC234163.1_FGT002.CDS or GRMZM2G700188_T03.CDS or GRMZM2G046070_T03.CDS or GRMZM2G442658_T05.CDS or GRMZM2G046070_T02.CDS or GRMZM2G700188_T02.CDS or GRMZM5G844562_T03.CDS or GRMZM2G090980_T02.CDS or GRMZM5G844562_T02.CDS or GRMZM2G700188_T04.CDS or GRMZM2G442658_T06.CDS or GRMZM2G090980_T01.CDS or GRMZM2G118610_T01.CDS or GRMZM2G442658_T01.CDS or GRMZM2G090980_T05.CDS | -
Acetaldehyde:NAD+ oxidoreductase | Acetaldehyde + H2O + NAD => NADH + 2 H+ + Acetate | cytosol_0 | 1.2.1.3 | GRMZM2G058675_T01.CDS or GRMZM2G125268_T01.CDS or GRMZM2G125268_T03.CDS or GRMZM2G125268_T02.CDS or GRMZM2G058675_T02.CDS | -
Acetate:CoA ligase (AMP-forming) | ATP + Acetate + CoA => Acetyl-CoA + PPi + AMP + H+ | cytosol_0 | 6.2.1.1 | GRMZM2G157269_T01.CDS or GRMZM2G162663_T03.CDS or GRMZM2G013783_T02.CDS or GRMZM2G162663_T02.CDS or GRMZM2G013783_T01.CDS or GRMZM2G152417_T01.CDS or GRMZM2G162663_T01.CDS | -
Ethanol:NAD+ oxidoreductase | Ethanol + NAD <=> Acetaldehyde + NADH + H+ | cell_Wall_0 | 1.1.1.1 | GRMZM5G844562_T02.CDS or GRMZM5G844562_T03.CDS or GRMZM5G844562_T01.CDS | -
alpha-D-Glucose 1-phosphate 1,6-phosphomutase | Glucose-1-phosphate <=> 6-O-phosphonato-alpha-D-glucopyranose | cytosol_0 | 5.4.2.2 | GRMZM2G025854_T01.CDS or GRMZM2G025854_T03.CDS or GRMZM2G109383_T02.CDS or GRMZM2G025854_T02.CDS or GRMZM2G025854_T04.CDS or GRMZM2G109383_T01.CDS or GRMZM2G023289_T02.CDS or GRMZM2G025854_T05.CDS or GRMZM2G023289_T01.CDS or GRMZM2G023289_T03.CDS | -
alpha-D-Glucose 6-phosphate ketol-isomerase | 6-O-phosphonato-alpha-D-glucopyranose <=> 6-O-phosphonato-beta-D-fructofuranose | cytosol_0 | 5.3.1.9 | GRMZM2G076075_T02.CDS or GRMZM2G140614_T01.CDS or GRMZM2G076075_T01.CDS or GRMZM2G140614_T02.CDS | -
beta-D-Glucose 6-phosphate ketol-isomerase | beta-D-Glucose 6-phosphate <=> 6-O-phosphonato-beta-D-fructofuranose | cytosol_0 | 5.3.1.9 | GRMZM2G076075_T02.CDS or GRMZM2G140614_T01.CDS or GRMZM2G076075_T01.CDS or GRMZM2G140614_T02.CDS | -
ATP D-fructose-6-phosphate 1-phosphotransferase | ATP + 6-O-phosphonato-beta-D-fructofuranose => ADP + 1,6-di-O-phosphonato-beta-D-fructofuranose + H+ | cytosol_0 | 2.7.1.11 | GRMZM2G009591_T01.CDS or GRMZM2G139360_T04.CDS or GRMZM5G879882_T02.CDS or GRMZM5G879882_T01.CDS or GRMZM2G127717_T01.CDS or GRMZM2G139360_T05.CDS or GRMZM2G009591_T02.CDS or GRMZM5G879882_T03.CDS or GRMZM2G127717_T02.CDS or AC213693.3_FGT003.CDS or GRMZM2G139360_T01.CDS or GRMZM2G139360_T03.CDS or GRMZM2G127717_T03.CDS or GRMZM2G004932_T01.CDS or GRMZM2G139360_T02.CDS or GRMZM2G139360_T06.CDS | -
beta-D-fructose-1 6-bisphosphate D-glyceraldehyde-3-phosphate-lyase glycerone-phosphate-forming | 1,6-di-O-phosphonato-beta-D-fructofuranose <=> Glycerone-phosphate + Glyceraldehyde3-phosphate | cytosol_0 | 4.1.2.13 | GRMZM2G066024_T01.CDS or GRMZM2G155253_T02.CDS or GRMZM2G155253_T01.CDS or GRMZM2G069195_T01.CDS or GRMZM2G057823_T01.CDS or GRMZM2G046284_T01.CDS or GRMZM2G345493_T03.CDS or GRMZM2G046284_T02.CDS or GRMZM2G089365_T02.CDS or GRMZM2G089365_T01.CDS or GRMZM2G345493_T01.CDS or GRMZM2G345493_T02.CDS | -
D-glyceraldehyde-3-phosphate aldose-ketose-isomerase | Glyceraldehyde3-phosphate <=> Glycerone-phosphate | cytosol_0 | 5.3.1.1 | GRMZM2G018177_T02.CDS or GRMZM2G018177_T01.CDS or GRMZM2G002807_T01.CDS or GRMZM5G852968_T03.CDS or GRMZM5G852968_T02.CDS or GRMZM2G018177_T03.CDS or GRMZM2G030784_T01.CDS or GRMZM5G852968_T01.CDS or GRMZM2G030784_T02.CDS | -
D-Glyceraldehyde-3-phosphate:NAD+ oxidoreductase(phosphorylating) | Phosphate + Glyceraldehyde3-phosphate + NAD <=> NADH + H+ + 1,3-Bisphospho-D-glycerate | cytosol_0 | 1.2.1.12 | GRMZM2G071630_T01.CDS or GRMZM2G046804_T02.CDS or GRMZM2G046804_T05.CDS or GRMZM2G176307_T01.CDS or GRMZM5G845611_T01.CDS or GRMZM2G046804_T04.CDS or GRMZM2G046804_T01.CDS or GRMZM2G046804_T08.CDS or GRMZM2G039723_T01.CDS or GRMZM2G104632_T01.CDS or GRMZM2G180625_T01.CDS or GRMZM2G180625_T03.CDS or GRMZM2G051004_T01.CDS or GRMZM2G176307_T02.CDS or GRMZM2G046804_T03.CDS or GRMZM2G162845_T01.CDS or GRMZM2G046804_T07.CDS or GRMZM2G046804_T06.CDS or GRMZM2G180625_T02.CDS or GRMZM2G071630_T02.CDS or GRMZM5G821433_T01.CDS | -
ATP:3-phospho-D-glycerate 1-phosphotransferase | ATP + 3-Phosphoglycerate <=> ADP + 1,3-Bisphospho-D-glycerate | cytosol_0 | 2.7.2.3 | GRMZM2G382914_T04.CDS or GRMZM2G089136_T01.CDS or GRMZM2G083016_T02.CDS or GRMZM2G047028_T02.CDS or GRMZM2G089136_T02.CDS or GRMZM2G047028_T01.CDS or GRMZM2G382914_T01.CDS or GRMZM2G382914_T03.CDS or GRMZM2G382914_T02.CDS or GRMZM2G083016_T01.CDS or GRMZM2G083016_T03.CDS or GRMZM2G382914_T05.CDS | -
beta-D-Fructose 1 6-bisphosphate 1-phosphohydrolase | 1,6-di-O-phosphonato-beta-D-fructofuranose + H2O <=> 6-O-phosphonato-beta-D-fructofuranose + Phosphate | cytosol_0 | 3.1.3.11 | GRMZM2G306732_T01.CDS or GRMZM2G322953_T04.CDS or GRMZM2G095287_T01.CDS or GRMZM2G306732_T02.CDS or GRMZM2G322953_T01.CDS or GRMZM5G836250_T01.CDS or GRMZM5G836250_T03.CDS or GRMZM2G322953_T05.CDS or GRMZM5G836250_T02.CDS or GRMZM2G322953_T02.CDS or GRMZM2G322953_T03.CDS | -
phosphoglucose mutase d0 | Glucose-1-phosphate <=> 6-O-phosphonato-alpha-D-glucopyranose | plastid_0 | 5.4.2.2 | GRMZM2G025854_T01.CDS or GRMZM2G025854_T03.CDS or GRMZM2G025854_T05.CDS or GRMZM2G025854_T02.CDS or GRMZM2G025854_T04.CDS | -
RXN-6182 | 6-O-phosphonato-alpha-D-glucopyranose <=> 6-O-phosphonato-beta-D-fructofuranose | plastid_0 | 5.3.1.9 | GRMZM2G076075_T02.CDS or GRMZM2G140614_T01.CDS or GRMZM2G076075_T01.CDS or GRMZM2G140614_T02.CDS | -
glucose-6-phosphate isomerase d0 | beta-D-Glucose 6-phosphate <=> 6-O-phosphonato-beta-D-fructofuranose | plastid_0 | 5.3.1.9 | GRMZM2G076075_T02.CDS or GRMZM2G140614_T01.CDS or GRMZM2G076075_T01.CDS or GRMZM2G140614_T02.CDS | -
phosphofructokinase phosphorylating d0 | ATP + 6-O-phosphonato-beta-D-fructofuranose => ADP + 1,6-di-O-phosphonato-beta-D-fructofuranose + H+ | plastid_0 | 2.7.1.11 | GRMZM5G879882_T03.CDS or GRMZM2G009591_T02.CDS or GRMZM2G009591_T01.CDS or GRMZM2G127717_T02.CDS or GRMZM2G139360_T04.CDS or GRMZM5G879882_T02.CDS or GRMZM2G139360_T01.CDS or GRMZM2G139360_T03.CDS or GRMZM2G127717_T03.CDS or GRMZM5G879882_T01.CDS or GRMZM2G127717_T01.CDS or GRMZM2G139360_T02.CDS or GRMZM2G139360_T06.CDS or GRMZM2G139360_T05.CDS | -
fructose diphosphate aldolase d0 | 1,6-di-O-phosphonato-beta-D-fructofuranose <=> Glycerone-phosphate + Glyceraldehyde3-phosphate | plastid_0 | 4.1.2.13 | GRMZM2G069195_T01.CDS or GRMZM2G046284_T01.CDS or GRMZM2G046284_T02.CDS or GRMZM2G089365_T02.CDS or GRMZM2G089365_T01.CDS or GRMZM2G155253_T02.CDS or GRMZM2G155253_T01.CDS | -
triose-phosphate isomerase d0 | Glyceraldehyde3-phosphate <=> Glycerone-phosphate | plastid_0 | 5.3.1.1 | GRMZM2G002807_T01.CDS or GRMZM5G852968_T03.CDS or GRMZM5G852968_T02.CDS or GRMZM5G852968_T01.CDS | -
NAD-dependent glyceraldehyde phosphate dehydrogenase d0 | Phosphate + Glyceraldehyde3-phosphate + NAD <=> NADH + H+ + 1,3-Bisphospho-D-glycerate | plastid_0 | 1.2.1.12 | GRMZM2G162845_T01.CDS or GRMZM2G039723_T01.CDS or GRMZM2G104632_T01.CDS or GRMZM5G845611_T01.CDS or GRMZM2G051004_T01.CDS or GRMZM5G821433_T01.CDS | -
3-PGK | ATP + 3-Phosphoglycerate <=> ADP + 1,3-Bisphospho-D-glycerate | plastid_0 | 2.7.2.3 | GRMZM2G089136_T01.CDS or GRMZM2G083016_T01.CDS or GRMZM2G083016_T02.CDS or GRMZM2G047028_T02.CDS or GRMZM2G083016_T03.CDS or GRMZM2G089136_T02.CDS or GRMZM2G047028_T01.CDS | -
3-phosphoglyceraldehyde dehydrogenase | Phosphate + Glyceraldehyde3-phosphate + NAD <=> NADH + H+ + 1,3-Bisphospho-D-glycerate | nucleus_0 | 1.2.1.12 | GRMZM2G071630_T01.CDS or GRMZM2G176307_T01.CDS or GRMZM2G071630_T02.CDS or GRMZM2G176307_T02.CDS | -
3-PGK | 3-Phosphoglycerate + ATP <=> 1,3-Bisphospho-D-glycerate + ADP | nucleus_0 | 2.7.2.3 | GRMZM2G382914_T04.CDS or GRMZM2G089136_T01.CDS or GRMZM2G083016_T02.CDS or GRMZM2G047028_T02.CDS or GRMZM2G089136_T02.CDS or GRMZM2G047028_T01.CDS or GRMZM2G382914_T01.CDS or GRMZM2G382914_T03.CDS or GRMZM2G382914_T02.CDS or GRMZM2G083016_T01.CDS or GRMZM2G083016_T03.CDS or GRMZM2G382914_T05.CDS | -
2-Phospho-D-glycerate 2,3-phosphomutase | 2-Phospho-D-glycerate <=> 3-Phosphoglycerate | cytosol_0 | 5.4.2.1 | GRMZM2G003385_T02.CDS or GRMZM5G833389_T02.CDS or GRMZM5G833389_T01.CDS or GRMZM2G003385_T01.CDS | -
ATP beta-D-glucose 6-phosphotransferase | ATP + beta-D-Glucose => beta-D-Glucose 6-phosphate + ADP + H+ | cytosol_0 | 2.7.1.1 | GRMZM2G171373_T03.CDS or GRMZM2G058745_T02.CDS or GRMZM2G467069_T02.CDS or GRMZM2G068913_T01.CDS or GRMZM2G104081_T02.CDS or GRMZM2G104081_T01.CDS or GRMZM2G467069_T04.CDS or GRMZM2G467069_T03.CDS or GRMZM2G171373_T01.CDS or GRMZM5G856653_T01.CDS or GRMZM2G051806_T01.CDS or GRMZM2G432801_T01.CDS or GRMZM2G467069_T01.CDS or GRMZM2G171373_T02.CDS or GRMZM2G058745_T01.CDS or GRMZM2G104081_T03.CDS | -
Glucokinase_m0 | ATP + beta-D-Glucose => beta-D-Glucose 6-phosphate + ADP + H+ | mitochondria_0 | 2.7.1.2 | GRMZM2G171373_T03.CDS or GRMZM2G058745_T02.CDS or GRMZM2G467069_T02.CDS or GRMZM2G068913_T01.CDS or GRMZM2G104081_T02.CDS or GRMZM2G104081_T01.CDS or GRMZM2G467069_T04.CDS or GRMZM2G467069_T03.CDS or GRMZM2G171373_T01.CDS or GRMZM5G856653_T01.CDS or GRMZM2G051806_T01.CDS or GRMZM2G432801_T01.CDS or GRMZM2G467069_T01.CDS or GRMZM2G171373_T02.CDS or GRMZM2G058745_T01.CDS or GRMZM2G104081_T03.CDS | -
fructose diphosphate aldolase m0 | 1,6-di-O-phosphonato-beta-D-fructofuranose <=> Glycerone-phosphate + Glyceraldehyde3-phosphate | mitochondria_0 | 4.1.2.13 | GRMZM2G069195_T01.CDS or GRMZM2G089365_T02.CDS or GRMZM2G089365_T01.CDS | -
NAD-dependent glyceraldehyde-3-phosphate dehydrogenase m0 | Phosphate + Glyceraldehyde3-phosphate + NAD <=> NADH + H+ + 1,3-Bisphospho-D-glycerate | mitochondria_0 | 1.2.1.12 | GRMZM2G071630_T01.CDS or GRMZM2G046804_T02.CDS or GRMZM2G046804_T07.CDS or GRMZM2G046804_T06.CDS or GRMZM2G046804_T05.CDS or GRMZM2G176307_T01.CDS or GRMZM2G046804_T04.CDS or GRMZM2G046804_T01.CDS or GRMZM2G180625_T02.CDS or GRMZM2G046804_T08.CDS or GRMZM2G180625_T01.CDS or GRMZM2G180625_T03.CDS or GRMZM2G071630_T02.CDS or GRMZM2G176307_T02.CDS or GRMZM2G046804_T03.CDS | -
ATP:alpha-D-glucose 6-phosphotransferase | ATP + ALPHA-D-GLUCOSE => ADP + 6-O-phosphonato-alpha-D-glucopyranose + H+ | cytosol_0 | 2.7.1.1 | GRMZM2G171373_T03.CDS or GRMZM2G058745_T02.CDS or GRMZM2G467069_T02.CDS or GRMZM2G068913_T01.CDS or GRMZM2G104081_T02.CDS or GRMZM2G104081_T01.CDS or GRMZM2G467069_T04.CDS or GRMZM2G467069_T03.CDS or GRMZM2G171373_T01.CDS or GRMZM5G856653_T01.CDS or GRMZM2G051806_T01.CDS or GRMZM2G432801_T01.CDS or GRMZM2G467069_T01.CDS or GRMZM2G171373_T02.CDS or GRMZM2G058745_T01.CDS or GRMZM2G104081_T03.CDS | -
ATP:alpha-D-glucose 6-phosphotransferase | ATP + ALPHA-D-GLUCOSE => ADP + 6-O-phosphonato-alpha-D-glucopyranose + H+ | mitochondria_0 | 2.7.1.1 | GRMZM2G171373_T03.CDS or GRMZM2G058745_T02.CDS or GRMZM2G467069_T02.CDS or GRMZM2G068913_T01.CDS or GRMZM2G104081_T02.CDS or GRMZM2G104081_T01.CDS or GRMZM2G467069_T04.CDS or GRMZM2G467069_T03.CDS or GRMZM2G171373_T01.CDS or GRMZM5G856653_T01.CDS or GRMZM2G051806_T01.CDS or GRMZM2G432801_T01.CDS or GRMZM2G467069_T01.CDS or GRMZM2G171373_T02.CDS or GRMZM2G058745_T01.CDS or GRMZM2G104081_T03.CDS | -
ALCOHOL-DEHYDROG-RXN | NAD + Ethanol <=> NADH + Acetaldehyde + H+ | plastid_0 | 1.1.1.1 | GRMZM2G098346_T01.CDS or GRMZM2G442658_T07.CDS or GRMZM2G700188_T05.CDS or GRMZM2G442658_T08.CDS or GRMZM2G700188_T01.CDS or GRMZM2G442658_T03.CDS or GRMZM2G442658_T04.CDS or GRMZM2G442658_T02.CDS or GRMZM2G090980_T06.CDS or GRMZM2G046070_T01.CDS or GRMZM2G090980_T03.CDS or GRMZM2G443445_T01.CDS or GRMZM2G090980_T04.CDS or GRMZM5G844562_T01.CDS or AC234163.1_FGT002.CDS or GRMZM2G700188_T03.CDS or GRMZM2G046070_T03.CDS or GRMZM2G442658_T05.CDS or GRMZM2G046070_T02.CDS or GRMZM2G700188_T02.CDS or GRMZM5G844562_T03.CDS or GRMZM2G090980_T02.CDS or GRMZM5G844562_T02.CDS or GRMZM2G700188_T04.CDS or GRMZM2G442658_T06.CDS or GRMZM2G090980_T01.CDS or GRMZM2G118610_T01.CDS or GRMZM2G442658_T01.CDS or GRMZM2G090980_T05.CDS | -
ALCOHOL-DEHYDROG-RXN | NAD + Ethanol <=> NADH + Acetaldehyde + H+ | mitochondria_0 | 1.1.1.1 | GRMZM2G098346_T01.CDS or GRMZM2G442658_T07.CDS or GRMZM2G700188_T05.CDS or GRMZM2G442658_T08.CDS or GRMZM2G700188_T01.CDS or GRMZM2G442658_T03.CDS or GRMZM2G442658_T04.CDS or GRMZM2G442658_T02.CDS or GRMZM2G090980_T06.CDS or GRMZM2G046070_T01.CDS or GRMZM2G090980_T03.CDS or GRMZM2G443445_T01.CDS or GRMZM2G090980_T04.CDS or GRMZM5G844562_T01.CDS or AC234163.1_FGT002.CDS or GRMZM2G700188_T03.CDS or GRMZM2G046070_T03.CDS or GRMZM2G442658_T05.CDS or GRMZM2G046070_T02.CDS or GRMZM2G700188_T02.CDS or GRMZM5G844562_T03.CDS or GRMZM2G090980_T02.CDS or GRMZM5G844562_T02.CDS or GRMZM2G700188_T04.CDS or GRMZM2G442658_T06.CDS or GRMZM2G090980_T01.CDS or GRMZM2G118610_T01.CDS or GRMZM2G442658_T01.CDS or GRMZM2G090980_T05.CDS | -
acetaldehyde dehydrogenase NAD m0 | Acetaldehyde + H2O + NAD <=> NADH + 2 H+ + Acetate | mitochondria_0 | 1.2.1.3 | GRMZM2G058675_T01.CDS or GRMZM2G125268_T01.CDS or GRMZM2G125268_T03.CDS or GRMZM2G125268_T02.CDS or GRMZM2G058675_T02.CDS | -
6-phosphofructokinase | 6-O-phosphonato-beta-D-fructofuranose + ATP <=> 1,6-di-O-phosphonato-beta-D-fructofuranose + H+ + ADP | nucleus_0 | 2.7.1.11 | GRMZM2G009591_T01.CDS or GRMZM2G139360_T04.CDS or GRMZM5G879882_T02.CDS or GRMZM5G879882_T01.CDS or GRMZM2G127717_T01.CDS or GRMZM2G139360_T05.CDS or GRMZM2G009591_T02.CDS or GRMZM5G879882_T03.CDS or GRMZM2G127717_T02.CDS or AC213693.3_FGT003.CDS or GRMZM2G139360_T01.CDS or GRMZM2G139360_T03.CDS or GRMZM2G127717_T03.CDS or GRMZM2G004932_T01.CDS or GRMZM2G139360_T02.CDS or GRMZM2G139360_T06.CDS | -
6-phosphofructokinase | 6-O-phosphonato-beta-D-fructofuranose + ATP => 1,6-di-O-phosphonato-beta-D-fructofuranose + H+ + ADP | cell_Wall_0 | 2.7.1.11 | GRMZM2G009591_T01.CDS or GRMZM2G139360_T04.CDS or GRMZM5G879882_T02.CDS or GRMZM5G879882_T01.CDS or GRMZM2G127717_T01.CDS or GRMZM2G139360_T05.CDS or GRMZM2G009591_T02.CDS or GRMZM5G879882_T03.CDS or GRMZM2G127717_T02.CDS or AC213693.3_FGT003.CDS or GRMZM2G139360_T01.CDS or GRMZM2G139360_T03.CDS or GRMZM2G127717_T03.CDS or GRMZM2G004932_T01.CDS or GRMZM2G139360_T02.CDS or GRMZM2G139360_T06.CDS | -
ALCOHOL-DEHYDROG-RXN | NAD + Ethanol <=> NADH + Acetaldehyde + H+ | nucleus_0 | 1.1.1.1 | GRMZM2G098346_T01.CDS or GRMZM2G442658_T07.CDS or GRMZM2G700188_T05.CDS or GRMZM2G442658_T08.CDS or GRMZM2G700188_T01.CDS or GRMZM2G442658_T03.CDS or GRMZM2G442658_T04.CDS or GRMZM2G442658_T02.CDS or GRMZM2G090980_T06.CDS or GRMZM2G046070_T01.CDS or GRMZM2G090980_T03.CDS or GRMZM2G443445_T01.CDS or GRMZM2G090980_T04.CDS or GRMZM5G844562_T01.CDS or AC234163.1_FGT002.CDS or GRMZM2G700188_T03.CDS or GRMZM2G046070_T03.CDS or GRMZM2G442658_T05.CDS or GRMZM2G046070_T02.CDS or GRMZM2G700188_T02.CDS or GRMZM5G844562_T03.CDS or GRMZM2G090980_T02.CDS or GRMZM5G844562_T02.CDS or GRMZM2G700188_T04.CDS or GRMZM2G442658_T06.CDS or GRMZM2G090980_T01.CDS or GRMZM2G118610_T01.CDS or GRMZM2G442658_T01.CDS or GRMZM2G090980_T05.CDS | -
ATP:alpha-D-glucose 6-phosphotransferase | ATP + ALPHA-D-GLUCOSE => H+ + ADP + 6-O-phosphonato-alpha-D-glucopyranose | nucleus_0 | 2.7.1.1 | GRMZM2G171373_T03.CDS or GRMZM2G058745_T02.CDS or GRMZM2G467069_T02.CDS or GRMZM2G068913_T01.CDS or GRMZM2G104081_T02.CDS or GRMZM2G104081_T01.CDS or GRMZM2G467069_T04.CDS or GRMZM2G467069_T03.CDS or GRMZM2G171373_T01.CDS or GRMZM5G856653_T01.CDS or GRMZM2G051806_T01.CDS or GRMZM2G432801_T01.CDS or GRMZM2G467069_T01.CDS or GRMZM2G171373_T02.CDS or GRMZM2G058745_T01.CDS or GRMZM2G104081_T03.CDS | -
hexose diphosphatase n0 | 6-O-phosphonato-beta-D-fructofuranose + Phosphate => H2O + 1,6-di-O-phosphonato-beta-D-fructofuranose | nucleus_0 | 3.1.3.11 | unknown gene | -

Subsystem: Glycolysis / Gluconeogenesis